Aliivibrio_sp_A26_bc70_testmultiplegenomes (TheMEMOLab/SalmonMicrobialGenomeAtlas_SMGA): NAD metabolism
Organism: an organism or community that the file does not name
18 reactions and 20 genes.

reaction | equation | compartment | EC | gene rule | PMID
ASPO1: L-aspartate oxidase | L-aspartate + Water + O2 → Hydrogen peroxide + Ammonium + Oxaloacetate | cytosol | 1.4.3.16, 1.4.3.2 | Aliivibrio_sp._A26_bc70__testmultiplegenomes.RAST.CDS.620 | -
ASPO5: L-aspartate oxidase | L-aspartate + Fumarate → proton + Iminoaspartate + Succinate | cytosol | 1.5.99 | - | -
QULNS: quinolinate synthase | Dihydroxyacetone phosphate + Iminoaspartate → 2 Water + hydrogenphosphate + quinolinate(2-) | cytosol | 2.5.1.72 | Aliivibrio_sp._A26_bc70__testmultiplegenomes.RAST.CDS.1889 | -
NNDPR: Nicotinate-Nucleotide Diphosphorylase (Carboxylating) | 2 proton + 5-Phospho-alpha-D-ribose 1-diphosphate + quinolinate(2-) → Carbon dioxide + Nicotinate D-ribonucleotide + Diphosphate | cytosol | 2.4.2.19 | Aliivibrio_sp._A26_bc70__testmultiplegenomes.RAST.CDS.2484 | -
NNATr: Nicotinate-Nucleotide Adenylyltransferase | ATP + proton + Nicotinate D-ribonucleotide → Deamino-NAD+ + Diphosphate | cytosol | 2.7.7.1, 2.7.7.18 | Aliivibrio_sp._A26_bc70__testmultiplegenomes.RAST.CDS.3629 | -
NADS1: NAD synthase (nh3) | ATP + Deamino-NAD+ + Ammonium → AMP + proton + Nicotinamide adenine dinucleotide + Diphosphate | cytosol | 6.3.1.5, 6.3.5.1 | Aliivibrio_sp._A26_bc70__testmultiplegenomes.RAST.CDS.3630 | -
NNDMBRT: Nicotinate-nucleotide dimethylbenzimidazole phosphoribosyltransferase | 5,6-Dimethylbenzimidazole + Nicotinate D-ribonucleotide → N1-(5-Phospho-alpha-D-ribosyl)-5,6-dimethylbenzimidazole + proton + Nicotinate | cytosol | 2.4.2.21 | - | -
NP1_r: nucleotide phosphatase | proton + Nicotinate + alpha-D-Ribose 1-phosphate ⇌ Nicotinate D-ribonucleoside + hydrogenphosphate | cytosol | 2.4.2.1 | Aliivibrio_sp._A26_bc70__testmultiplegenomes.RAST.CDS.3743 or Aliivibrio_sp._A26_bc70__testmultiplegenomes.RAST.CDS.2378 | -
NT5C: Nicotinate D-Ribonucleotide Phosphohydrolase | Water + Nicotinate D-ribonucleotide → Nicotinate D-ribonucleoside + hydrogenphosphate | cytosol | 3.1.3.-, 3.1.3.5 | Aliivibrio_sp._A26_bc70__testmultiplegenomes.RAST.CDS.643 or (Aliivibrio_sp._A26_bc70__testmultiplegenomes.RAST.CDS.1355 or Aliivibrio_sp._A26_bc70__testmultiplegenomes.RAST.CDS.1259 or Aliivibrio_sp._A26_bc70__testmultiplegenomes.RAST.CDS.3750 or Aliivibrio_sp._A26_bc70__testmultiplegenomes.RAST.CDS.2084) or (Aliivibrio_sp._A26_bc70__testmultiplegenomes.RAST.CDS.59 or Aliivibrio_sp._A26_bc70__testmultiplegenomes.RAST.CDS.643) | -
r0527: Nicotinamide-D-Ribonucleotide Amidohydrolase | Water + NMN ⇌ Ammonium + Nicotinate D-ribonucleotide | cytosol | - | Aliivibrio_sp._A26_bc70__testmultiplegenomes.RAST.CDS.2348 | -
ASPO6: L-aspartate oxidase | L-aspartate + O2 → Hydrogen peroxide + proton + Iminoaspartate | cytosol | 1.4.3.16 | Aliivibrio_sp._A26_bc70__testmultiplegenomes.RAST.CDS.620 | -
NADDP: NAD diphosphatase | Water + Nicotinamide adenine dinucleotide → AMP + 2 proton + NMN | cytosol | 3.6.1.22, 3.6.1.9 | Aliivibrio_sp._A26_bc70__testmultiplegenomes.RAST.CDS.274 | -
NMNAT: nicotinamide-nucleotide adenylyltransferase | ATP + proton + NMN → Nicotinamide adenine dinucleotide + Diphosphate | cytosol | 2.7.7.1, 2.7.7.18 | Aliivibrio_sp._A26_bc70__testmultiplegenomes.RAST.CDS.3629 | -
NADK: NAD Kinase | ATP + Nicotinamide adenine dinucleotide → ADP + proton + Nicotinamide adenine dinucleotide phosphate | cytosol | 2.7.1.23 | Aliivibrio_sp._A26_bc70__testmultiplegenomes.RAST.CDS.678 | -
NADK2: NAD kinase (dTTP) | dTTP + Nicotinamide adenine dinucleotide → dTDP + proton + Nicotinamide adenine dinucleotide phosphate | cytosol | 2.7.1.23 | Aliivibrio_sp._A26_bc70__testmultiplegenomes.RAST.CDS.678 | -
PNP: Purine-Nucleoside Phosphorylase | hydrogenphosphate + N-Ribosylnicotinamide ⇌ proton + Nicotinamide + alpha-D-Ribose 1-phosphate | cytosol | 2.4.2, 2.4.2.1 | (Aliivibrio_sp._A26_bc70__testmultiplegenomes.RAST.CDS.2378 or Aliivibrio_sp._A26_bc70__testmultiplegenomes.RAST.CDS.3743) or Aliivibrio_sp._A26_bc70__testmultiplegenomes.RAST.CDS.1590 | -
THD1: NAD(P) transhydrogenase (B-specific) | Nicotinamide adenine dinucleotide + Nicotinamide adenine dinucleotide phosphate - reduced ⇌ Nicotinamide adenine dinucleotide - reduced + Nicotinamide adenine dinucleotide phosphate | cytosol | - | Aliivibrio_sp._A26_bc70__testmultiplegenomes.RAST.CDS.3614 or Aliivibrio_sp._A26_bc70__testmultiplegenomes.RAST.CDS.245 or Aliivibrio_sp._A26_bc70__testmultiplegenomes.RAST.CDS.3614 or Aliivibrio_sp._A26_bc70__testmultiplegenomes.RAST.CDS.3613 | -
THD2: NAD(P) transhydrogenase | 2 proton [extracellular space] + Nicotinamide adenine dinucleotide - reduced [cytosol] + Nicotinamide adenine dinucleotide phosphate [cytosol] → 2 proton [cytosol] + Nicotinamide adenine dinucleotide [cytosol] + Nicotinamide adenine dinucleotide phosphate - reduced [cytosol] | several | 1.6.1.1 | Aliivibrio_sp._A26_bc70__testmultiplegenomes.RAST.CDS.3614 or Aliivibrio_sp._A26_bc70__testmultiplegenomes.RAST.CDS.3613 or Aliivibrio_sp._A26_bc70__testmultiplegenomes.RAST.CDS.3614 or Aliivibrio_sp._A26_bc70__testmultiplegenomes.RAST.CDS.245 | -